AGORA2 Clostridium beijerinckii NCIMB 8052: Tetrahydrobiopterin metabolism
Organism: Clostridium beijerinckii NCIMB 8052
3 reactions and 3 genes.

- 6,7-dihydrobiopterin + proton + Nicotinamide adenine dinucleotide - reduced => Nicotinamide adenine dinucleotide + 5,6,7,8-tetrahydrobiopterin in the cytosol. 6, 7-Dihydropteridine Reductase (EC 1.5.1.34), encoded by g.689.peg.2895 or g.689.peg.2498. MetaNetX MNXR97436.
- GTP + Water => 7,8-dihydroneopterin 3-triphosphate(4-) + Formate + proton in the cytosol. GTP Cyclohydrolase I (EC 3.5.4.16), encoded by 290402.41.2631_1.peg. Rhea 17476; KEGG R00424; MetaNetX MNXR100453.
- 6,7-dihydrobiopterin + proton + Nicotinamide adenine dinucleotide phosphate - reduced => Nicotinamide adenine dinucleotide phosphate + 5,6,7,8-tetrahydrobiopterin in the cytosol. NADPH:6, 7-Dihydropteridine Oxidoreductase Ec:1.5.1.34, encoded by g.689.peg.2895 or g.689.peg.2498. MetaNetX MNXR105334.